One subsystem of 1260222.3 (emmamglass/PATHGENN), a genome-scale metabolic model of Chlamydia trachomatis IU824: 37 reactions and 20 genes.
The model file names no subsystems; reactions are grouped by the subsystem or pathway that their identifiers have in BiGG, VMH, KEGG or MetaCyc, so a group may be only a fragment of its pathway.
Identifiers like ctr:CT_218 are KEGG genes, often of other species, which seem to stand in for this genome's matching genes.

1. 5'-Nucleotidase (Dcmp), EC 3.1.3.-, 3.1.3.5
   dCMP + H2O => Deoxycytidine + Phosphate  (cytosol)
   Genes: ctr:CT_218 or ibu:IB211_02952c

2. Deoxycytidine aminohydrolase, EC 3.5.4.14, 3.5.4.5
   H2O + H+ + Deoxycytidine <=> NH3 + Deoxyuridine  (cytosol)
   Genes: dau:Daud_2046

3. Cytidine-5'-Monophosphate Phosphohydrolase, EC 3.1.3.5, 3.1.3.91
   H2O + CMP => Cytidine + Phosphate  (cytosol)
   Genes: ctr:CT_218 or ibu:IB211_02952c

4. Cytidine Deaminase, EC 3.5.4.5
   H2O + H+ + Cytidine <=> NH3 + Uridine  (cytosol)
   Genes: dau:Daud_2046

5. Cytidylate Kinase, EC 2.7.4.14, 2.7.4.25
   ATP + CMP + H+ <=> ADP + CDP  (cytosol)
   Genes: ctrd:SOTOND1_00479

6. 2'-Deoxycytidine diphosphate:oxidized-thioredoxin 2'-oxidoreductase, EC 1.17.4.1
   CDP + trdrd <=> dCDP + H2O + trdox  (cytosol)
   Genes: ctrd:SOTOND1_00886 or ctrd:SOTOND1_00887

7. Cytidylate Kinase, EC 2.7.4.14, 2.7.4.25
   ATP + H+ + dCMP <=> ADP + dCDP  (cytosol)
   Genes: ctrd:SOTOND1_00479

8. Dcdp Phosphotransferase, EC 2.7.4.6
   ATP + dCDP <=> ADP + dCTP  (cytosol)
   Genes: cra:CTO_0548

9. Dctp Deaminase, EC 3.5.4.13
   dCTP + H2O + H+ <=> NH3 + dUTP  (cytosol)
   Genes: ctrd:SOTOND1_00042

10. Dutp Pyrophosphatase, EC 3.6.1.19, 3.6.1.23
   dUTP + H2O => PPi + 2 H+ + dUMP  (cytosol)
   Genes: ctr:CT_292 or ctr:CT_606

11. ATP:dUMP phosphotransferase, EC 2.7.4.4, 2.7.4.9
   dUMP + ATP + H+ <=> ADP + dUDP  (cytosol)
   Genes: ctrd:SOTOND1_00194

12. 2'-Deoxyuridine 5'-diphosphate:oxidized-thioredoxin, EC 1.17.4.1
   trdrd + UDP <=> dUDP + trdox + H2O  (cytosol)
   Genes: ctrd:SOTOND1_00886 or ctrd:SOTOND1_00887

13. Dudp Phosphotransferase, EC 2.7.4.6
   ATP + dUDP <=> ADP + dUTP  (cytosol)
   Genes: cra:CTO_0548

14. Thioredoxin Reductase (Nadph), EC 1.6.4.5, 1.8.1.9
   NADPH + H+ + trdox <=> NADP + trdrd  (cytosol)
   Genes: cto:CTL2C_606 or rha:RHA1_ro08878

15. 5'-Nucleotidase (Dump), EC 3.1.3.5
   H2O + dUMP => Deoxyuridine + Phosphate  (cytosol)
   Genes: ctr:CT_218 or ibu:IB211_02952c

16. 5,10-Methylenetetrahydrofolate,Nadph:Dump C-Methyltransferase, EC 2.1.1.148
   FADH2 + 5-10-Methylenetetrahydrofolate + dUMP <=> FAD + Tetrahydrofolate + dTMP  (cytosol)
   Genes: tai:Taci_0819

17. Thymidylate Kinase, EC 2.7.4.12, 2.7.4.13, 2.7.4.9
   dTMP + ATP + H+ <=> dTDP + ADP  (cytosol)
   Genes: ctrd:SOTOND1_00194

18. Dtdp Phosphotransferase, EC 2.7.4.6
   ATP + dTDP <=> TTP + ADP  (cytosol)
   Genes: cra:CTO_0548

19. 5'-nucleotidase (dTMP), EC 3.1.3.35, 3.1.3.5
   H2O + dTMP => Thymidine + Phosphate  (cytosol)
   Genes: ctr:CT_218 or ibu:IB211_02952c

20. ATP:CDP phosphotransferase, EC 2.7.4.6
   ATP + CDP <=> ADP + CTP  (cytosol)
   Genes: cra:CTO_0548

21. CTP aminohydrolase, EC 3.5.4.13
   H2O + CTP + H+ <=> NH3 + UTP  (cytosol)
   Genes: ctrd:SOTOND1_00042

22. CTP synthase, EC 6.3.4.2
   ATP + L-Glutamine + UTP + H2O => ADP + Phosphate + L-Glutamate + CTP + 2 H+  (cytosol)
   Genes: hhm:BN341_18130 or ctg:E11023_00945

23. Ctp Diphosphohydrolase (Diphosphate-Forming), EC 3.6.1.-, 3.6.1.65, 3.6.1.8
   CTP + H2O => PPi + CMP + 2 H+  (cytosol)
   Genes: pca:Pcar_1432

24. Utp:Ammonia Ligase (Adp-Forming), EC 6.3.4.2
   NH3 + ATP + UTP => ADP + Phosphate + CTP + 2 H+  (cytosol)
   Genes: hhm:BN341_18130 or ctg:E11023_00945

25. ATP:UDP phosphotransferase, EC 2.7.4.6
   ATP + UDP <=> ADP + UTP  (cytosol)
   Genes: cra:CTO_0548

26. Uridine triphosphate pyrophosphohydrolase, EC 3.6.1.19, 3.6.1.8
   H2O + UTP => PPi + 2 H+ + UMP  (cytosol)
   Genes: pca:Pcar_1432

27. Rxnqt-4150, EC 3.1.3.5
   UMP + H2O => Uridine + Phosphate  (cytosol)
   Genes: ctr:CT_218 or ibu:IB211_02952c

28. Ump Kinase, EC 2.7.4.14, 2.7.4.22, 2.7.4.4
   ATP + H+ + UMP <=> ADP + UDP  (cytosol)
   Genes: ctg:E11023_03575 or ctrd:SOTOND1_00479

29. Atp:2'-Deoxy-5-Hydroxymethylcytidine-5'-Diphosphate Phosphotransferase, EC 2.7.4.6
   2'-Deoxy-5-hydroxymethylcytidine-5'-diphosphate + ATP <=> 2'-Deoxy-5-hydroxymethylcytidine-5'-triphosphate + ADP  (cytosol)
   Genes: cra:CTO_0548

30. 5,6-Dihydrouracil:NAD+ oxidoreductase, EC 1.3.1.1
   Hydrouracil + NAD <=> Uracil + NADH + H+  (cytosol)
   Genes: aar:Acear_0460

31. 5,6-Dihydrothymine:NAD+ oxidoreductase, EC 1.3.1.1
   Dihydrothymine + NAD <=> Thymine + NADH + H+  (cytosol)
   Genes: aar:Acear_0460

32. Udpglucose Pyrophosphohydrolase, EC 3.6.1.45, 3.6.1.8, 3.6.1.9
   UDP-glucose + H2O => 2 H+ + Glucose-1-phosphate + UMP  (cytosol)
   Genes: pca:Pcar_1432

33. P1,P4-Bis(5'-Uridyl)-Tetraphosphate Uridylohydrolase, EC 3.6.1.17
   UppppU + H2O => UTP + H+ + UMP  (cytosol)
   Genes: wch:wcw_1373

34. 2',3'-Cyclic UMP 3'-nucleotidohydrolase, EC 3.1.4.16
   2',3'-Cyclic UMP + H2O <=> 3'-UMP + H+  (cytosol)
   Genes: ibu:IB211_02952c

35. 3'-nucleotidase (3'-UMP), EC 3.1.3.6
   H2O + 3'-UMP => Phosphate + Uridine  (cytosol)
   Genes: ibu:IB211_02952c

36. 2',3'-Cyclic CMP 3'-nucleotidohydrolase, EC 3.1.4.16
   2',3'-Cyclic CMP + H2O <=> 3'-CMP + H+  (cytosol)
   Genes: ibu:IB211_02952c

37. 3'-nucleotidase (3'-cMP), EC 3.1.3.6
   H2O + 3'-CMP => Phosphate + Cytidine  (cytosol)
   Genes: ibu:IB211_02952c

Subsystem: Pyrimidine metabolism